Phosphonate and phosphinate metabolism in Variovorax paradoxus (strain S110)
Subsystem of Path2Models BMID000000140234, a genome-scale metabolic model of Variovorax paradoxus (strain S110). It holds 4 reactions and 9 genes.
The model assigns no subsystems; reactions are grouped by the KEGG pathway of their KEGG reaction, so a group may be only a fragment of its pathway. Arrows are two-way because the pipeline did not curate directions.

1. acetyl-CoA:demethylphosphinothricin N-acetyltransferase (MNXR18463_i), EC 2.3.1.-
   H(+) + CoA + N-acetyl demethylphosphinothricin ⇌ acetyl-CoA(4-) + demethyl-phosphinothricin  (intracellular)
   Genes: Vapar_1369 or Vapar_1472 or Vapar_2211

2. RXN0-6732.c (MNXR61426_i), EC 2.7.8.37
   H(+) + methylphosphonate + ATP ⇌ alpha-D-ribose 1-methylphosphonate 5-triphosphate + adenine  (intracellular)
   Genes: Vapar_6093 or Vapar_6096 or Vapar_6097 or Vapar_6098

3. RXN0-6733.c (MNXR61427_i), EC 3.6.1.63
   2 H(+) + diphosphate(3-) + alpha-D-ribose 1-methylphosphonate 5-phosphate ⇌ alpha-D-ribose 1-methylphosphonate 5-triphosphate + H2O  (intracellular)
   Genes: Vapar_6092

4. alpha-D-Ribose 1-methylphosphonate 5-phosphate <=> alpha-D-Ribose-1,2-cyclic-phosphate-5-phosphate + Methane (R10204_i), EC 4.7.1.1
   alpha-D-ribose 1-methylphosphonate 5-phosphate ⇌ kegg_C20440 + methane  (intracellular)
   Genes: Vapar_6095

Genes: Vapar_1369, Vapar_1472, Vapar_2211, Vapar_6093, Vapar_6096, Vapar_6097, Vapar_6098, Vapar_6092, Vapar_6095